Citric acid cycle in Bacillus thuringiensis Bt407
Subsystem of AGORA2 Bacillus thuringiensis Bt407, a genome-scale metabolic model of Bacillus thuringiensis Bt407, version 2.01. It holds 26 reactions and 18 genes.

1. succinate dehyrdogenase (SUCD4), EC 1.3.99.1
   FADH2 + Ubiquinone-8 <-> FAD + Ubiquinol-8  (cytosol)
   Genes: (BTB_RS22925 and BTB_RS22930) or BTB_RS22935

2. 3-Carboxy-1-hydroxypropyl-ThPP:lipoamide (3CARLPDH), EC 1.2.4.2
   3-Carboxy-1-hydroxypropyl-ThPP + lipoamide <-> S-Succinyldihydrolipoamide + Thiamine diphosphate  (cytosol)
   Genes: BTB_RS06440

3. 2-oxoglutarate dehydrogenase (r0163c), EC 1.2.4.2
   2-Oxoglutarate + H+ + Thiamine diphosphate -> 3-Carboxy-1-hydroxypropyl-ThPP + CO2  (cytosol)
   Genes: BTB_RS06440

4. Aconitase (ACONT), EC 4.2.1.3
   Citrate <-> Isocitrate  (cytosol)

5. aconitase (half-reaction B, Isocitrate hydro-lyase) (ACONTb), EC 4.2.1.3
   cis-Aconitate + H2O <-> Isocitrate  (cytosol)
   Genes: BTB_RS18135 and BTB_RS18135

6. Isocitrate Dehydrogenase (NADP) (ICDHy), EC 1.1.1.42
   Isocitrate + NADP+ -> 2-Oxoglutarate + CO2 + NADPH  (cytosol)

7. 2-oxoglutarate synthase (rev) (OOR2r), EC 1.2.7.3
   CO2 + Reduced ferredoxin + Succinyl-CoA <-> 2-Oxoglutarate + CoA + Oxidized ferredoxin + H+  (cytosol)
   Genes: BTB_RS18885 or BTB_RS18880

8. Isocitrate lyase (ICL), EC 4.1.3.1
   Isocitrate -> glyoxylate + Succinate  (cytosol)
   Genes: BTB_RS05830

9. succinate dehydrogenase (SUCD1), EC 1.3.5.2
   FAD + Succinate <-> FADH2 + Fumarate  (cytosol)
   Genes: BTB_RS22930 and BTB_RS22925 and BTB_RS22935

10. fumarate reductase (FRD2), EC 1.3.99.1
   Fumarate + Menaquinol 8 -> Menaquinone 8 + Succinate  (cytosol)
   Genes: BTB_RS22930 or unknown genes and BTB_RS22935 and unknown gene) or (BTB_RS22925 and BTB_RS22930)

11. Malate dehydrogenase (menaquinone 8 as acceptor) (MDH3), EC 1.1.5.4
   L-malate + Menaquinone 8 -> Menaquinol 8 + Oxaloacetate  (cytosol)
   Genes: BTB_RS15135

12. citrate synthase (CS), EC 2.3.3.1, 2.3.3.16, 2.3.3.3
   Acetyl-CoA + H2O + Oxaloacetate -> Citrate + CoA + H+  (cytosol)

13. aconitase (half-reaction A, Citrate hydro-lyase) (ACONTa), EC 4.2.1.3
   Citrate <-> cis-Aconitate + H2O  (cytosol)
   Genes: BTB_RS18135 and BTB_RS18135

14. Citrate Lyase (CITL), EC 4.1.3.6
   Citrate -> Acetate + Oxaloacetate  (cytosol)

15. Malate Dehydrogenase (MDH), EC 1.1.1.299, 1.1.1.37
   L-malate + NAD+ <-> H+ + NADH + Oxaloacetate  (cytosol)
   Genes: BTB_RS23305

16. Oxaloacetate synthase, reversible (OAASr), EC 2.3.3.1, 2.3.3.3, 4.1.3.7
   Citrate + CoA + H+ <-> Acetyl-CoA + H2O + Oxaloacetate  (cytosol)
   Genes: BTB_RS23315

17. phosphoenolpyruvate carboxykinase (PPCK), EC 4.1.1.49
   ATP + Oxaloacetate -> ADP + CO2 + Phosphoenolpyruvate  (cytosol)
   Genes: BTB_RS24190

18. succinate dehydrogenase (irreversible) (SUCDi), EC 1.3.5.2
   Ubiquinone-8 + Succinate -> Fumarate + Ubiquinol-8  (cytosol)
   Genes: BTB_RS22930 or unknown genes and BTB_RS22935 and unknown gene) or (BTB_RS22930 and BTB_RS22925)

19. fumarate reductase (FRD3), EC 1.3.99.1
   2-Demethylmenaquinol 8 + Fumarate -> 2-Demethylmenaquinone 8 + Succinate  (cytosol)
   Genes: BTB_RS22930 or unknown genes and BTB_RS22935) or (BTB_RS22925 and BTB_RS22930)

20. succinyl-CoA synthetase (ADP-forming) (SUCOAS), EC 6.2.1.5
   ATP + CoA + Succinate <-> ADP + phosphate + Succinyl-CoA  (cytosol)
   Genes: BTB_RS19445 and BTB_RS19440

21. succinyl-CoA:enzyme N6-(dihydrolipoyl)lysine S-succinyltransferase, irreversible (r0556ci)
   dihydrolipoamide + Succinyl-CoA -> S-Succinyldihydrolipoamide + CoA  (cytosol)
   Genes: BTB_RS06435

22. fumarate reductase (FRD7), EC 1.3.99.1
   Fumarate + Ubiquinol-8 -> Ubiquinone-8 + Succinate  (cytosol)

23. Fumarase (FUM), EC 4.2.1.2
   Fumarate + H2O <-> L-malate  (cytosol)
   Genes: BTB_RS02400 or BTB_RS08695

24. (S)-Malate:FAD oxidoreductase, irreversible (MALFADOi)
   FAD + L-malate -> FADH2 + Oxaloacetate  (cytosol)
   Genes: BTB_RS15135

25. Malate dehydrogenase (ubiquinone 8 as acceptor) (MDH2), EC 1.1.5.4
   L-malate + Ubiquinone-8 -> Oxaloacetate + Ubiquinol-8  (cytosol)
   Genes: BTB_RS15135

26. malic enzyme (NAD) (ME1), EC 1.1.1.38
   L-malate + NAD+ -> CO2 + NADH + Pyruvate  (cytosol)
   Genes: BTB_RS08840